One subsystem of SRR22360824_bin.10 (ParkinsonLab/Chicken_microbiome), a genome-scale metabolic model of an organism or community that the file does not name: 25 reactions and 1 gene.

reaction | equation | compartment | EC | gene rule | PMID
2,5-dioxopentanoate:NADP+ 5-oxidoreductase | H2O + NADP + 2,5-Dioxopentanoate <-> 2 H+ + NADPH + 2-Oxoglutarate | cytosol | 1.2.1.3, 1.1.1.70 | k141_84490_3571_2267 | -
Acetaldehyde:NAD+ oxidoreductase | H2O + NAD + Acetaldehyde -> 2 H+ + NADH + Acetate | cytosol | 1.2.1.3, 1.1.1.70 | k141_84490_3571_2267 | -
3-aminopropanal:NAD+ oxidoreductase | 2 H+ + NADH + beta-Alanine <-> H2O + NAD + 3-Aminopropanal | cytosol | 1.2.1.3, 1.1.1.70 | k141_84490_3571_2267 | -
D-Glyceraldehyde:NAD+ oxidoreductase | H2O + NAD + D-Glyceraldehyde -> 2 H+ + NADH + Glycerate | cytosol | 1.2.1.3, 1.1.1.70 | k141_84490_3571_2267 | -
4-Aminobutyraldehyde:NAD+ oxidoreductase | H2O + NADP + 4-Aminobutanal -> 2 H+ + NADPH + GABA | cytosol | 1.2.1.3, 1.1.1.70 | k141_84490_3571_2267 | -
4-aminobutanal:NAD+ 1-oxidoreductase | H2O + NAD + 4-Aminobutanal -> 2 H+ + NADH + GABA | cytosol | 1.2.1.3, 1.1.1.70 | k141_84490_3571_2267 | -
Indole-3-acetaldehyde:NAD+ oxidoreductase | H2O + NAD + Indoleacetaldehyde <-> 2 H+ + NADH + Indoleacetate | cytosol | 1.2.1.3, 1.1.1.70 | k141_84490_3571_2267 | -
2-Propyn-1-al:NAD+ oxidoreductase | H2O + NAD + 2-Propyn-1-al <-> 2 H+ + NADH + Propynoate | cytosol | 1.2.1.3, 1.1.1.70 | k141_84490_3571_2267 | -
D-Glucuronolactone:NAD+ oxidoreductase | 2 H2O + NAD + Glucurone -> 3 H+ + NADH + D-Glucarate | cytosol | 1.2.1.3, 1.1.1.70 | k141_84490_3571_2267 | -
4-Trimethylammoniobutanal:NAD+ 1-oxidoreductase | H2O + NAD + 4-Trimethylammoniobutanal <-> 2 H+ + NADH + gamma-butyrobetaine | cytosol | 1.2.1.3, 1.1.1.70 | k141_84490_3571_2267 | -
3,4-Dihydroxyphenylacetaldehyde:NAD+ oxidoreductase | H2O + NAD + Protocatechuatealdehyde <-> 2 H+ + NADH + Homoprotocatechuate | cytosol | 1.2.1.3, 1.1.1.70 | k141_84490_3571_2267 | -
(S)-Methylmalonate semialdehyde:NAD+ oxidoreductase | H2O + NAD + 3-Oxo-2-methylpropanoate <-> 2 H+ + NADH + Methylmalonate | cytosol | 1.2.1.3, 1.1.1.70 | k141_84490_3571_2267 | -
Imidazole acetaldehyde:NAD+ oxidoreductase | H2O + NAD + Imidazole acetaldehyde <-> 2 H+ + NADH + 4-Imidazoleacetate | cytosol | 1.2.1.3, 1.1.1.70 | k141_84490_3571_2267 | -
3alpha,7alpha-Dihydroxy-5beta-cholestan-26-al:NAD+ oxidoreductase | H2O + NAD + 3alpha,7alpha-Dihydroxy-5beta-cholestan-26-al <-> 2 H+ + NADH + 3alpha,7alpha-Dihydroxy-5beta-cholestanate | cytosol | 1.2.1.3, 1.1.1.70 | k141_84490_3571_2267 | -
3,4-Dihydroxymandelaldehyde:NAD+ oxidoreductase | H2O + NAD + 3,4-Dihydroxymandelaldehyde <-> 2 H+ + NADH + Dihydroxymandelic acid | cytosol | 1.2.1.3, 1.1.1.70 | k141_84490_3571_2267 | -
3-Methoxy-4-hydroxyphenylglycolaldehyde:NAD+ oxidoreductase | H2O + NAD + 3-Methoxy-4-hydroxyphenylglycolaldehyde <-> 2 H+ + NADH + Vanillylmandelic acid | cytosol | 1.2.1.3, 1.1.1.70 | k141_84490_3571_2267 | -
5-Hydroxyindoleacetaldehyde:NAD+ oxidoreductase | H2O + NAD + 5-Hydroxyindoleacetaldehyde <-> 2 H+ + NADH + 5-Hydroxyindoleacetate | cytosol | 1.2.1.3, 1.1.1.70 | k141_84490_3571_2267 | -
N4-Acetylaminobutanal:NAD+ oxidoreductase | H2O + NAD + N4-Acetylaminobutanal <-> 2 H+ + NADH + 4-Acetamidobutanoate | cytosol | 1.2.1.3, 1.1.1.70 | k141_84490_3571_2267 | -
Chloroacetaldehyde:NAD+ oxidoreductase | H2O + NAD + 2-Chloroethanal <-> 2 H+ + NADH + Chloroacetic acid | cytosol | 1.2.1.3, 1.1.1.70 | k141_84490_3571_2267 | -
Aldehyde:NAD+ oxidoreductase | H2O + NAD + Perillaldehyde <-> 2 H+ + NADH + Perillic acid | cytosol | 1.2.1.3, 1.1.1.70 | k141_84490_3571_2267 | -
1-octanal dehydrogenase (NAD+) | H2O + NAD + octanal <-> 2 H+ + NADH + octanoate | cytosol | 1.2.1.3, 1.1.1.70 | k141_84490_3571_2267 | -
fatty aldehyde dehydrogenase | H2O + NAD + 1-Octanal <-> 2 H+ + NADH + octanoate | cytosol | 1.2.1.3, 1.1.1.70 | k141_84490_3571_2267 | -
aldehyde dehydrogenase, putative / antiquitin, putative | H2O + NADP + Acetaldehyde -> 2 H+ + NADPH + Acetate | cytosol | 1.2.1.3, 1.1.1.70 | k141_84490_3571_2267 | -
3-Butyn-1-al:NAD+ oxidoreductase | H2O + NAD + 3-Butyn-1-al <-> 2 H+ + NADH + 3-Butynoate | cytosol | 1.2.1.3, 1.1.1.70 | k141_84490_3571_2267 | -
ALDEHYDE DEHYDROGENASE | H2O + NAD + 2-Oxopropanal -> 2 H+ + Pyruvate + NADH | cytosol | 1.2.1.3, 1.1.1.70 | k141_84490_3571_2267 | -

Subsystem: octane oxidation